Path2Models BMID000000142310: Lysine degradation
Organism: Roseburia intestinalis XB6B4
2 reactions and 2 genes.
The model assigns no subsystems; reactions are grouped by the KEGG pathway of their KEGG reaction, so a group may be only a fragment of its pathway. Arrows are two-way because the pipeline did not curate directions.

1. (S)-3-Hydroxybutanoyl-CoA:NAD+ oxidoreductase (MNXR2899_i), EC 1.1.1.157, 1.1.1.211, 1.1.1.35
   H(+) + NADH(2-) + acetoacetyl-CoA(4-) ⇌ (S)-3-hydroxybutanoyl-CoA(4-) + NAD(+)  (intracellular)
   Genes: RO1_16580
   KEGG R01975

2. (S)-3-Hydroxybutanoyl-CoA hydro-lyase (MNXR1863_i), EC 4.2.1.-, 4.2.1.116, 4.2.1.17, 4.2.1.55
   H2O + crotonoyl-CoA(4-) ⇌ (S)-3-hydroxybutanoyl-CoA(4-)  (intracellular)
   Genes: RO1_21290
   KEGG R03026

Genes: RO1_16580, RO1_21290